bin43.fa_assembly.RAST.mdl (vicru93/Community-scale-metabolic-modelling-in-AD): Starch and sucrose metabolism
Organism: an organism or community that the file does not name
11 reactions and 21 genes.
The model file names no subsystems; reactions are grouped by the subsystem or pathway that their identifiers have in BiGG, VMH, KEGG or MetaCyc, so a group may be only a fragment of its pathway.

1. maltose glucohydrolase (rxn00022_c0), EC 3.2.1.20
   H2O + Maltose → 2 D-Glucose  (cytosol)
   Genes: bin43.fa_assembly.RAST.CDS.103_mRNA and bin43.fa_assembly.RAST.CDS.103

2. Amylomaltase (maltotetraose) (rxn08127_c0), EC 4.2.1.131, 2.4.1.25, 3.2.1.20, 2.4.1.8
   Maltose + Maltotetraose ⇌ D-Glucose + Maltopentaose  (cytosol)
   Genes: bin43.fa_assembly.RAST.CDS.667_mRNA and bin43.fa_assembly.RAST.CDS.667

3. alpha,alpha-Trehalose:orthophosphate beta-D-glucosyltransferase (rxn01966_c0), EC 2.4.1.64
   Phosphate + TRHL ⇌ D-Glucose + beta-D-Glucose 1-phosphate  (cytosol)
   Genes: bin43.fa_assembly.RAST.CDS.1296 and bin43.fa_assembly.RAST.CDS.1297 and bin43.fa_assembly.RAST.CDS.1296_mRNA

4. Maltose:phosphate 1-beta-D-glucosyltransferase (rxn01132_c0), EC 2.4.1.8
   Phosphate + Maltose ⇌ D-Glucose + beta-D-Glucose 1-phosphate  (cytosol)
   Genes: bin43.fa_assembly.RAST.CDS.1296 and bin43.fa_assembly.RAST.CDS.1297 and bin43.fa_assembly.RAST.CDS.1296_mRNA

5. Amylomaltase (maltopentaose) (rxn08128_c0), EC 4.2.1.131, 2.4.1.25, 3.2.1.20, 2.4.1.8
   Maltose + Maltopentaose ⇌ D-Glucose + Maltohexaose  (cytosol)
   Genes: bin43.fa_assembly.RAST.CDS.667_mRNA and bin43.fa_assembly.RAST.CDS.667

6. Amylomaltase (maltotriose) (rxn08126_c0), EC 4.2.1.131, 2.4.1.25, 3.2.1.20, 2.4.1.8
   Maltose + Amylotriose ⇌ D-Glucose + Maltotetraose  (cytosol)
   Genes: bin43.fa_assembly.RAST.CDS.667_mRNA and bin43.fa_assembly.RAST.CDS.667

7. cellobiose:phosphate alpha-D-glucosyltransferase (rxn00698_c0), EC 2.4.1.20
   Phosphate + CELB ⇌ D-Glucose + Glucose-1-phosphate  (cytosol)
   Genes: bin43.fa_assembly.RAST.CDS.643_mRNA and bin43.fa_assembly.RAST.CDS.643

8. ATP:alpha-D-glucose-1-phosphate adenylyltransferase (rxn00695_c0), EC 2.7.7.27
   ATP + Glucose-1-phosphate → PPi + ADPglucose  (cytosol)
   Genes: bin43.fa_assembly.RAST.CDS.1572 and bin43.fa_assembly.RAST.CDS.1573 and bin43.fa_assembly.RAST.CDS.1572_mRNA and bin43.fa_assembly.RAST.CDS.1573_mRNA

9. beta-D-Glucose 1-phosphate 1,6-phosphomutase (rxn01967_c0), EC 5.4.2.6
   beta-D-Glucose 1-phosphate ⇌ beta-D-Glucose 6-phosphate  (cytosol)
   Genes: bin43.fa_assembly.RAST.CDS.1298_mRNA and bin43.fa_assembly.RAST.CDS.1298

10. Maltose-6'-phosphate 6-phosphoglucohydrolase (rxn00607_c0), EC 3.2.1.122
   H2O + maltose-6-phosphate → D-Glucose + D-glucose-6-phosphate  (cytosol)
   Genes: bin43.fa_assembly.RAST.CDS.278 and bin43.fa_assembly.RAST.CDS.278_mRNA

11. cellobiose glucohydrolase (rxn00222_c0), EC 3.2.1.74, 3.2.1.21
   H2O + CELB → 2 D-Glucose  (cytosol)
   Genes: bin43.fa_assembly.RAST.CDS.1280 and bin43.fa_assembly.RAST.CDS.1280_mRNA and bin43.fa_assembly.RAST.CDS.546 and bin43.fa_assembly.RAST.CDS.546_mRNA

Genes: bin43.fa_assembly.RAST.CDS.103_mRNA, bin43.fa_assembly.RAST.CDS.103, bin43.fa_assembly.RAST.CDS.667_mRNA, bin43.fa_assembly.RAST.CDS.667, bin43.fa_assembly.RAST.CDS.1572, bin43.fa_assembly.RAST.CDS.1573, bin43.fa_assembly.RAST.CDS.1572_mRNA, bin43.fa_assembly.RAST.CDS.1573_mRNA, bin43.fa_assembly.RAST.CDS.1296, bin43.fa_assembly.RAST.CDS.1297, bin43.fa_assembly.RAST.CDS.1296_mRNA, bin43.fa_assembly.RAST.CDS.1298_mRNA, bin43.fa_assembly.RAST.CDS.1298, bin43.fa_assembly.RAST.CDS.278, bin43.fa_assembly.RAST.CDS.278_mRNA, bin43.fa_assembly.RAST.CDS.1280, bin43.fa_assembly.RAST.CDS.1280_mRNA, bin43.fa_assembly.RAST.CDS.546, bin43.fa_assembly.RAST.CDS.546_mRNA, bin43.fa_assembly.RAST.CDS.643_mRNA, bin43.fa_assembly.RAST.CDS.643